One subsystem of C_beijerinckii_791 (DriesClose/Validation-PaRMMoSaHN), a genome-scale metabolic model of an organism or community that the file does not name: 13 reactions and 5 genes.

1. Phenyllactate:NAD+ oxidoreductase, EC 1.1.1.110, 1.1.1.222
   NAD + PLCT <-> H+ + NADH + Phenylpyruvate  (cytosol)
   Genes: HFBJIN_08140
   MetaNetX MNXR106955

2. L-Phenylalanine:2-oxoglutarate aminotransferase, EC 2.6.1.1, 2.6.1.57, 2.6.1.27
   2-Oxoglutarate + L-Phenylalanine <-> L-Glutamate + Phenylpyruvate  (cytosol)
   Genes: HFBJIN_09260 or HFBJIN_21080 or HFBJIN_22180
   MetaNetX MNXR102631

3. L-Tyrosine:2-oxoglutarate aminotransferase, EC 2.6.1.1
   2-Oxoglutarate + L-Tyrosine <-> L-Glutamate + p-hydroxyphenylpyruvate  (cytosol)
   Genes: HFBJIN_09260 or HFBJIN_21080 or HFBJIN_22180
   KEGG R00734; MetaNetX MNXR105000

4. 2-keto-4-methylthiobutyrate transamination, EC 2.6.1.57
   L-Glutamate + 4-methylthio 2-oxobutyrate <-> 2-Oxoglutarate + L-Methionine  (cytosol)
   Genes: HFBJIN_21080 or HFBJIN_22180
   KEGG R07396; MetaNetX MNXR95923

5. 4-hydroxyphenyllactate:NAD+ oxidoreductase, EC 1.1.1.110, 1.1.1.222
   NAD + HPL <-> H+ + NADH + p-hydroxyphenylpyruvate  (cytosol)
   Genes: HFBJIN_08140
   KEGG R03336; MetaNetX MNXR94842

6. (R)-3-(4-hydroxyphenyl)lactate:NAD+ 2-oxidoreductase, EC 1.1.1.110, 1.1.1.222
   NAD + (R)-3-(4-Hydroxyphenyl)lactate <-> H+ + NADH + p-hydroxyphenylpyruvate  (cytosol)
   Genes: HFBJIN_08140
   KEGG R03337; MetaNetX MNXR108103

7. 4-Hydroxyphenyllactate:NADP+ oxidoreductase, EC 1.1.1.110, 1.1.1.222
   NADP + HPL <-> H+ + NADPH + p-hydroxyphenylpyruvate  (cytosol)
   Genes: HFBJIN_08140
   KEGG R03338; MetaNetX MNXR108104

8. (R)-3-(4-hydroxyphenyl)lactate:NADP+ 2-oxidoreductase, EC 1.1.1.110, 1.1.1.222
   NADP + (R)-3-(4-Hydroxyphenyl)lactate <-> H+ + NADPH + p-hydroxyphenylpyruvate  (cytosol)
   Genes: HFBJIN_08140
   KEGG R03339; MetaNetX MNXR108105

9. Phenyllactate:NADP+ oxidoreductase, EC 1.1.1.110, 1.1.1.222
   NADP + PLCT <-> H+ + NADPH + Phenylpyruvate  (cytosol)
   Genes: HFBJIN_08140
   MetaNetX MNXR106956

10. L-arogenate:2-oxoglutarate aminotransferase, EC 2.6.1.78
   Oxaloacetate + Pretyrosine <-> L-Aspartate + Prephenate  (cytosol)
   Genes: HFBJIN_09260 or HFBJIN_21080 or HFBJIN_22180
   KEGG R01731; MetaNetX MNXR107146

11. Indolelactate:NAD+ oxidoreductase, EC 1.1.1.110, 1.1.1.222
   NAD + Indolelactate <-> H+ + NADH + Indolepyruvate  (cytosol)
   Genes: HFBJIN_08140
   KEGG R01971; MetaNetX MNXR107253

12. pseudotropine:NADP+ 3-oxidoreductase, EC 1.1.1.206
   NADP + Tropine <-> H+ + NADPH + Tropinone  (cytosol)
   Genes: HFBJIN_05825
   KEGG R02832, R06734; MetaNetX MNXR107761

13. pseudotropine:NADP+ 3-oxidoreductase, EC 1.1.1.206
   H+ + NADPH + Tropinone <-> NADP + Pseudotropine  (cytosol)
   Genes: HFBJIN_05825
   KEGG R02832, R06734; MetaNetX MNXR107761

Genes: HFBJIN_09260, HFBJIN_21080, HFBJIN_22180, HFBJIN_08140, HFBJIN_05825

Subsystem: tropane alkaloids biosynthesis